model_Tgondii (BioSystemsUM/merlinv4_paper): Linoleic acid metabolism
Organism: Toxoplasma gondii ME49
3 reactions and 5 genes.

1. Phosphatidylcholine + H2O <=> 1-Acyl-sn-glycero-3-phosphocholine + Linoleate, EC 3.1.1.4
   H2O + Phosphatidylcholine <-> 1-Acyl-sn-glycero-3-phosphocholine + Linoleate  (inside)
   Genes: TGME49_309210 or TGME49_261230 or TGME49_255510 or TGME49_216680
   KEGG R07064

2. Linoleate + Oxygen + NADPH + H+ <=> 12(13)-EpOME + NADP+ + H2O, EC 1.14.14.1
   Oxygen + H+ + NADPH + Linoleate <-> H2O + NADP+ + 12(13)-EpOME  (inside)
   Genes: TGME49_315770
   KEGG R07056

3. Linoleate + Oxygen + NADPH + H+ <=> 9(10)-EpOME + NADP+ + H2O, EC 1.14.14.1
   Oxygen + H+ + NADPH + Linoleate <-> H2O + NADP+ + 9(10)-EpOME  (inside)
   Genes: TGME49_315770
   KEGG R07055

Genes: TGME49_309210, TGME49_261230, TGME49_255510, TGME49_216680, TGME49_315770